Propanoate metabolism in Shigella dysenteriae M131649
Subsystem of Shigella dysenteriae M131649 (ModelSEED/ProjectNotebooks), a genome-scale metabolic model of Shigella dysenteriae M131649. It holds 5 reactions and 9 genes.
The model file names no subsystems; reactions are grouped by the subsystem or pathway that their identifiers have in BiGG, VMH, KEGG or MetaCyc, so a group may be only a fragment of its pathway.

- H+ + ATP + Propionate <=> Propionyl phosphate + ADP in the cytosol. ATP:acetate phosphotransferase (EC 2.7.2.1, 2.7.2.15), encoded by peg_2511 or peg_499.
- H+ + Phosphate + Propionyl-CoA <=> Propionyl phosphate + CoA in the cytosol. acetyl-CoA:phosphate acetyltransferase (EC 2.3.1.-, 2.3.1.222, 2.3.1.8), encoded by peg_498.
- Glycerone-phosphate => H+ + 2-Oxopropanal + Phosphate in the cytosol. Glycerone-phosphate phospho-lyase (EC 4.2.3.3), encoded by peg_4580.
- 1,2-Propanediol + NAD <=> H+ + L-Lactaldehyde + NADH in the cytosol. Propane-1,2-diol:NAD+ oxidoreductase (EC 1.1.1.77), encoded by peg_55.
- CoA + 2-Oxobutyrate <=> Propionyl-CoA + Formate in the cytosol. Acetyl-CoA:formate C-acetyltransferase (EC 2.3.1.-, 2.3.1.54), encoded by peg_2164 or peg_387 or peg_936 or peg_2512.

Genes: peg_2511, peg_499, peg_4580, peg_55, peg_2164, peg_387, peg_936, peg_2512, peg_498